Exchange and demand reactions in Prevotella amnii CRIS 21A-A
Subsystem of 679191.3 (emmamglass/ProbioticsAndWomensHealth), a genome-scale metabolic model of Prevotella amnii CRIS 21A-A. It holds 50 reactions.

Boundary reactions, extracellular, both ways: Fe2+; Pyridoxol; Sulfate; L-Histidine; Nitrate; Inosine; L-Tyrosine; Nitrite; L-Leucine; BIOT; Na+; Deoxyadenosine; Cl-; Ca2+; Thyminose; Thiamin; L-Phenylalanine; Mn2+; L-Valine; PAN; Riboflavin; Mg; L-Methionine; Co2+; Phosphate; L-Cysteine; L-Tryptophan; L-Proline; Folate; L-Alanine; K+; Trithionate; Citrulline; Deoxyuridine; H+; H2O; D-fructose-6-phosphate; Ubiquinol-8; L-Arginine; L-Asparagine; L-Aspartate; L-Glutamine; L-Glutamate; Glycine; L-Isoleucine; L-Lysine; L-Serine; L-Threonine; D-Glucose.
Boundary reactions, cytosol, leaves the system: Biomass.